One subsystem of Path2Models BMID000000142349, a genome-scale metabolic model of Eubacterium siraeum 70/3: 4 reactions and 2 genes.
The model assigns no subsystems; reactions are grouped by the KEGG pathway of their KEGG reaction, so a group may be only a fragment of its pathway. Arrows are two-way because the pipeline did not curate directions.

1. S-adenosylmethioninamine:spermidine 3-aminopropyltransferase, EC 2.5.1.16, 2.5.1.22
   H(+) + 5'-S-methyl-5'-thioadenosine + spermine(4+) ⇌ spermidine(3+) + S-adenosylmethioninaminium  (intracellular)
   Genes: EUS_24560
   KEGG R02869

2. S-adenosylmethioninamine:putrescine 3-aminopropyltransferase, EC 2.5.1.16
   H(+) + spermidine(3+) + 5'-S-methyl-5'-thioadenosine ⇌ putrescine + S-adenosylmethioninaminium  (intracellular)
   Genes: EUS_24560
   KEGG R01920

3. S-adenosylmethioninamine:cadaverine 3-aminopropyltransferase, EC 2.5.1.16
   H(+) + 5'-S-methyl-5'-thioadenosine + aminopropylcadaverine ⇌ S-adenosylmethioninaminium + cadaverine  (intracellular)
   Genes: EUS_24560
   KEGG R08359

4. Isocitrate:NADP+ oxidoreductase (decarboxylating), EC 1.1.1.42
   CO(2) + 2-oxoglutarate + NADPH ⇌ NADP(+) + isocitrate(3-)  (intracellular)
   Genes: EUS_15430
   KEGG R00267

Genes: EUS_24560, EUS_15430

Subsystem: Glutathione metabolism